One subsystem of The Consensus Genome-Scale Metabolic Model of Yeast (SysBioChalmers/yeast-GEM), a genome-scale metabolic model of Saccharomyces cerevisiae S288C: 188 reactions (part 1 of 2).

1. inositol-P-ceramide B' (C24) [Golgi] SLIME rxn
   inositol-P-ceramide B' (C24) [Golgi] => 0.910264 inositol-P-ceramide backbone [Golgi] + 0.284483 C18:0 chain [cytoplasm] + 0.368644 C24:0 chain [cytoplasm]
   Note: pseudo-reaction part of the SLIMEr formalism (PR #112); units in mg/gDWh

2. lipid chain pseudoreaction
   0.00808584 C16:0 chain + 0.0237302 C16:1 chain + 0.00226632 C18:0 chain + 0.00870664 C18:1 chain => lipid chain  (cytoplasm)
   Note: pseudo-reaction part of the SLIMEr formalism (PR #112); units in mg/gDWh

3. inositol-P-ceramide B' (C26) [Golgi] SLIME rxn
   inositol-P-ceramide B' (C26) [Golgi] => 0.938317 inositol-P-ceramide backbone [Golgi] + 0.284483 C18:0 chain [cytoplasm] + 0.396698 C26:0 chain [cytoplasm]
   Note: pseudo-reaction part of the SLIMEr formalism (PR #112); units in mg/gDWh

4. inositol-P-ceramide C (C24) [Golgi] SLIME rxn
   inositol-P-ceramide C (C24) [Golgi] => 0.926263 inositol-P-ceramide backbone [Golgi] + 0.284483 C18:0 chain [cytoplasm] + 0.368644 C24:0 chain [cytoplasm]
   Note: pseudo-reaction part of the SLIMEr formalism (PR #112); units in mg/gDWh

5. inositol-P-ceramide C (C26) [Golgi] SLIME rxn
   inositol-P-ceramide C (C26) [Golgi] => 0.954317 inositol-P-ceramide backbone [Golgi] + 0.284483 C18:0 chain [cytoplasm] + 0.396698 C26:0 chain [cytoplasm]
   Note: pseudo-reaction part of the SLIMEr formalism (PR #112); units in mg/gDWh

6. inositol-P-ceramide A (C24) [Golgi] SLIME rxn
   inositol-P-ceramide A (C24) [Golgi] => 0.894264 inositol-P-ceramide backbone [Golgi] + 0.284483 C18:0 chain [cytoplasm] + 0.368644 C24:0 chain [cytoplasm]
   Note: pseudo-reaction part of the SLIMEr formalism (PR #112); units in mg/gDWh

7. inositol-P-ceramide A (C26) [Golgi] SLIME rxn
   inositol-P-ceramide A (C26) [Golgi] => 0.922318 inositol-P-ceramide backbone [Golgi] + 0.284483 C18:0 chain [cytoplasm] + 0.396698 C26:0 chain [cytoplasm]
   Note: pseudo-reaction part of the SLIMEr formalism (PR #112); units in mg/gDWh

8. inositol-P-ceramide B (C24) [Golgi] SLIME rxn
   inositol-P-ceramide B (C24) [Golgi] => 0.910264 inositol-P-ceramide backbone [Golgi] + 0.284483 C18:0 chain [cytoplasm] + 0.368644 C24:0 chain [cytoplasm]
   Note: pseudo-reaction part of the SLIMEr formalism (PR #112); units in mg/gDWh

9. inositol-P-ceramide B (C26) [Golgi] SLIME rxn
   inositol-P-ceramide B (C26) [Golgi] => 0.938317 inositol-P-ceramide backbone [Golgi] + 0.284483 C18:0 chain [cytoplasm] + 0.396698 C26:0 chain [cytoplasm]
   Note: pseudo-reaction part of the SLIMEr formalism (PR #112); units in mg/gDWh

10. inositol-P-ceramide D (C24) [Golgi] SLIME rxn
   inositol-P-ceramide D (C24) [Golgi] => 0.942262 inositol-P-ceramide backbone [Golgi] + 0.284483 C18:0 chain [cytoplasm] + 0.368644 C24:0 chain [cytoplasm]
   Note: pseudo-reaction part of the SLIMEr formalism (PR #112); units in mg/gDWh

11. inositol-P-ceramide D (C26) [Golgi] SLIME rxn
   inositol-P-ceramide D (C26) [Golgi] => 0.970316 inositol-P-ceramide backbone [Golgi] + 0.284483 C18:0 chain [cytoplasm] + 0.396698 C26:0 chain [cytoplasm]
   Note: pseudo-reaction part of the SLIMEr formalism (PR #112); units in mg/gDWh

12. inositol phosphomannosylinositol phosphoceramide A (C24) [Golgi] SLIME rxn
   inositol phosphomannosylinositol phosphoceramide A (C24) [Golgi] => 1.29853 inositol phosphomannosylinositol phosphoceramide backbone [Golgi] + 0.284483 C18:0 chain [cytoplasm] + 0.368644 C24:0 chain [cytoplasm]
   Note: pseudo-reaction part of the SLIMEr formalism (PR #112); units in mg/gDWh

13. inositol phosphomannosylinositol phosphoceramide A (C26) [Golgi] SLIME rxn
   inositol phosphomannosylinositol phosphoceramide A (C26) [Golgi] => 1.32658 inositol phosphomannosylinositol phosphoceramide backbone [Golgi] + 0.284483 C18:0 chain [cytoplasm] + 0.396698 C26:0 chain [cytoplasm]
   Note: pseudo-reaction part of the SLIMEr formalism (PR #112); units in mg/gDWh

14. inositol phosphomannosylinositol phosphoceramide B' (C24) [Golgi] SLIME rxn
   inositol phosphomannosylinositol phosphoceramide B' (C24) [Golgi] => 1.31453 inositol phosphomannosylinositol phosphoceramide backbone [Golgi] + 0.284483 C18:0 chain [cytoplasm] + 0.368644 C24:0 chain [cytoplasm]
   Note: pseudo-reaction part of the SLIMEr formalism (PR #112); units in mg/gDWh

15. inositol phosphomannosylinositol phosphoceramide B' (C26) [Golgi] SLIME rxn
   inositol phosphomannosylinositol phosphoceramide B' (C26) [Golgi] => 1.34258 inositol phosphomannosylinositol phosphoceramide backbone [Golgi] + 0.284483 C18:0 chain [cytoplasm] + 0.396698 C26:0 chain [cytoplasm]
   Note: pseudo-reaction part of the SLIMEr formalism (PR #112); units in mg/gDWh

16. inositol phosphomannosylinositol phosphoceramide B (C24) [Golgi] SLIME rxn
   inositol phosphomannosylinositol phosphoceramide B (C24) [Golgi] => 1.31453 inositol phosphomannosylinositol phosphoceramide backbone [Golgi] + 0.284483 C18:0 chain [cytoplasm] + 0.368644 C24:0 chain [cytoplasm]
   Note: pseudo-reaction part of the SLIMEr formalism (PR #112); units in mg/gDWh

17. inositol phosphomannosylinositol phosphoceramide B (C26) [Golgi] SLIME rxn
   inositol phosphomannosylinositol phosphoceramide B (C26) [Golgi] => 1.34258 inositol phosphomannosylinositol phosphoceramide backbone [Golgi] + 0.284483 C18:0 chain [cytoplasm] + 0.396698 C26:0 chain [cytoplasm]
   Note: pseudo-reaction part of the SLIMEr formalism (PR #112); units in mg/gDWh

18. inositol phosphomannosylinositol phosphoceramide C (C24) [Golgi] SLIME rxn
   inositol phosphomannosylinositol phosphoceramide C (C24) [Golgi] => 1.33053 inositol phosphomannosylinositol phosphoceramide backbone [Golgi] + 0.284483 C18:0 chain [cytoplasm] + 0.368644 C24:0 chain [cytoplasm]
   Note: pseudo-reaction part of the SLIMEr formalism (PR #112); units in mg/gDWh

19. inositol phosphomannosylinositol phosphoceramide C (C26) [Golgi] SLIME rxn
   inositol phosphomannosylinositol phosphoceramide C (C26) [Golgi] => 1.35858 inositol phosphomannosylinositol phosphoceramide backbone [Golgi] + 0.284483 C18:0 chain [cytoplasm] + 0.396698 C26:0 chain [cytoplasm]
   Note: pseudo-reaction part of the SLIMEr formalism (PR #112); units in mg/gDWh

20. inositol phosphomannosylinositol phosphoceramide D (C24) [Golgi] SLIME rxn
   inositol phosphomannosylinositol phosphoceramide D (C24) [Golgi] => 1.34653 inositol phosphomannosylinositol phosphoceramide backbone [Golgi] + 0.284483 C18:0 chain [cytoplasm] + 0.368644 C24:0 chain [cytoplasm]
   Note: pseudo-reaction part of the SLIMEr formalism (PR #112); units in mg/gDWh

21. inositol phosphomannosylinositol phosphoceramide D (C26) [Golgi] SLIME rxn
   inositol phosphomannosylinositol phosphoceramide D (C26) [Golgi] => 1.37458 inositol phosphomannosylinositol phosphoceramide backbone [Golgi] + 0.284483 C18:0 chain [cytoplasm] + 0.396698 C26:0 chain [cytoplasm]
   Note: pseudo-reaction part of the SLIMEr formalism (PR #112); units in mg/gDWh

22. mannosylinositol phosphorylceramide B' (C24) [Golgi] SLIME rxn
   mannosylinositol phosphorylceramide B' (C24) [Golgi] => 1.07241 mannosylinositol phosphorylceramide backbone [Golgi] + 0.284483 C18:0 chain [cytoplasm] + 0.368644 C24:0 chain [cytoplasm]
   Note: pseudo-reaction part of the SLIMEr formalism (PR #112); units in mg/gDWh

23. mannosylinositol phosphorylceramide B' (C26) [Golgi] SLIME rxn
   mannosylinositol phosphorylceramide B' (C26) [Golgi] => 1.10046 mannosylinositol phosphorylceramide backbone [Golgi] + 0.284483 C18:0 chain [cytoplasm] + 0.396698 C26:0 chain [cytoplasm]
   Note: pseudo-reaction part of the SLIMEr formalism (PR #112); units in mg/gDWh

24. mannosylinositol phosphorylceramide C (C24) [Golgi] SLIME rxn
   mannosylinositol phosphorylceramide C (C24) [Golgi] => 1.08841 mannosylinositol phosphorylceramide backbone [Golgi] + 0.284483 C18:0 chain [cytoplasm] + 0.368644 C24:0 chain [cytoplasm]
   Note: pseudo-reaction part of the SLIMEr formalism (PR #112); units in mg/gDWh

25. mannosylinositol phosphorylceramide C (C26) [Golgi] SLIME rxn
   mannosylinositol phosphorylceramide C (C26) [Golgi] => 1.11646 mannosylinositol phosphorylceramide backbone [Golgi] + 0.284483 C18:0 chain [cytoplasm] + 0.396698 C26:0 chain [cytoplasm]
   Note: pseudo-reaction part of the SLIMEr formalism (PR #112); units in mg/gDWh

26. mannosylinositol phosphorylceramide A (C24) [Golgi] SLIME rxn
   mannosylinositol phosphorylceramide A (C24) [Golgi] => 1.05641 mannosylinositol phosphorylceramide backbone [Golgi] + 0.284483 C18:0 chain [cytoplasm] + 0.368644 C24:0 chain [cytoplasm]
   Note: pseudo-reaction part of the SLIMEr formalism (PR #112); units in mg/gDWh

27. mannosylinositol phosphorylceramide A (C26) [Golgi] SLIME rxn
   mannosylinositol phosphorylceramide A (C26) [Golgi] => 1.08446 mannosylinositol phosphorylceramide backbone [Golgi] + 0.284483 C18:0 chain [cytoplasm] + 0.396698 C26:0 chain [cytoplasm]
   Note: pseudo-reaction part of the SLIMEr formalism (PR #112); units in mg/gDWh

28. mannosylinositol phosphorylceramide B (C24) [Golgi] SLIME rxn
   mannosylinositol phosphorylceramide B (C24) [Golgi] => 1.07241 mannosylinositol phosphorylceramide backbone [Golgi] + 0.284483 C18:0 chain [cytoplasm] + 0.368644 C24:0 chain [cytoplasm]
   Note: pseudo-reaction part of the SLIMEr formalism (PR #112); units in mg/gDWh

29. mannosylinositol phosphorylceramide B (C26) [Golgi] SLIME rxn
   mannosylinositol phosphorylceramide B (C26) [Golgi] => 1.10046 mannosylinositol phosphorylceramide backbone [Golgi] + 0.284483 C18:0 chain [cytoplasm] + 0.396698 C26:0 chain [cytoplasm]
   Note: pseudo-reaction part of the SLIMEr formalism (PR #112); units in mg/gDWh

30. mannosylinositol phosphorylceramide D (C24) [Golgi] SLIME rxn
   mannosylinositol phosphorylceramide D (C24) [Golgi] => 1.1044 mannosylinositol phosphorylceramide backbone [Golgi] + 0.284483 C18:0 chain [cytoplasm] + 0.368644 C24:0 chain [cytoplasm]
   Note: pseudo-reaction part of the SLIMEr formalism (PR #112); units in mg/gDWh

31. mannosylinositol phosphorylceramide D (C26) [Golgi] SLIME rxn
   mannosylinositol phosphorylceramide D (C26) [Golgi] => 1.13246 mannosylinositol phosphorylceramide backbone [Golgi] + 0.284483 C18:0 chain [cytoplasm] + 0.396698 C26:0 chain [cytoplasm]
   Note: pseudo-reaction part of the SLIMEr formalism (PR #112); units in mg/gDWh

32. 1-phosphatidyl-1D-myo-inositol (1-16:0, 2-16:1) [cytoplasm] SLIME rxn
   1-phosphatidyl-1D-myo-inositol (1-16:0, 2-16:1) => 0.809028 1-phosphatidyl-1D-myo-inositol backbone + 0.256429 C16:0 chain + 0.254413 C16:1 chain  (cytoplasm)
   Note: pseudo-reaction part of the SLIMEr formalism (PR #112); units in mg/gDWh

33. lipid backbone pseudoreaction
   0.0069103 1-phosphatidyl-1D-myo-inositol backbone + 0.0265829 ergosterol + 0.0068058 ergosterol ester backbone + 0.0014801 fatty acid backbone + 0.0059508 phosphatidyl-L-serine backbone + 0.025783 phosphatidylcholine backbone + 0.0069293 phosphatidylethanolamine backbone + 0.0068571 triglyceride backbone => lipid backbone  (cytoplasm)
   Note: pseudo-reaction part of the SLIMEr formalism (PR #112); units in mg/gDWh

34. 1-phosphatidyl-1D-myo-inositol (1-16:1, 2-16:1) [cytoplasm] SLIME rxn
   1-phosphatidyl-1D-myo-inositol (1-16:1, 2-16:1) => 0.807012 1-phosphatidyl-1D-myo-inositol backbone + 0.508826 C16:1 chain  (cytoplasm)
   Note: pseudo-reaction part of the SLIMEr formalism (PR #112); units in mg/gDWh

35. 1-phosphatidyl-1D-myo-inositol (1-18:0, 2-16:1) [cytoplasm] SLIME rxn
   1-phosphatidyl-1D-myo-inositol (1-18:0, 2-16:1) => 0.837082 1-phosphatidyl-1D-myo-inositol backbone + 0.254413 C16:1 chain + 0.284483 C18:0 chain  (cytoplasm)
   Note: pseudo-reaction part of the SLIMEr formalism (PR #112); units in mg/gDWh

36. 1-phosphatidyl-1D-myo-inositol (1-18:1, 2-16:1) [cytoplasm] SLIME rxn
   1-phosphatidyl-1D-myo-inositol (1-18:1, 2-16:1) => 0.835066 1-phosphatidyl-1D-myo-inositol backbone + 0.254413 C16:1 chain + 0.282467 C18:1 chain  (cytoplasm)
   Note: pseudo-reaction part of the SLIMEr formalism (PR #112); units in mg/gDWh

37. 1-phosphatidyl-1D-myo-inositol (1-16:0, 2-18:1) [cytoplasm] SLIME rxn
   1-phosphatidyl-1D-myo-inositol (1-16:0, 2-18:1) => 0.837082 1-phosphatidyl-1D-myo-inositol backbone + 0.256429 C16:0 chain + 0.282467 C18:1 chain  (cytoplasm)
   Note: pseudo-reaction part of the SLIMEr formalism (PR #112); units in mg/gDWh

38. 1-phosphatidyl-1D-myo-inositol (1-16:1, 2-18:1) [cytoplasm] SLIME rxn
   1-phosphatidyl-1D-myo-inositol (1-16:1, 2-18:1) => 0.835066 1-phosphatidyl-1D-myo-inositol backbone + 0.254413 C16:1 chain + 0.282467 C18:1 chain  (cytoplasm)
   Note: pseudo-reaction part of the SLIMEr formalism (PR #112); units in mg/gDWh

39. 1-phosphatidyl-1D-myo-inositol (1-18:0, 2-18:1) [cytoplasm] SLIME rxn
   1-phosphatidyl-1D-myo-inositol (1-18:0, 2-18:1) => 0.865136 1-phosphatidyl-1D-myo-inositol backbone + 0.284483 C18:0 chain + 0.282467 C18:1 chain  (cytoplasm)
   Note: pseudo-reaction part of the SLIMEr formalism (PR #112); units in mg/gDWh

40. 1-phosphatidyl-1D-myo-inositol (1-18:1, 2-18:1) [cytoplasm] SLIME rxn
   1-phosphatidyl-1D-myo-inositol (1-18:1, 2-18:1) => 0.86312 1-phosphatidyl-1D-myo-inositol backbone + 0.564934 C18:1 chain  (cytoplasm)
   Note: pseudo-reaction part of the SLIMEr formalism (PR #112); units in mg/gDWh

41. ergosteryl palmitoleate [endoplasmic reticulum membrane] SLIME rxn
   ergosteryl palmitoleate [endoplasmic reticulum membrane] => 0.633054 ergosterol ester backbone [endoplasmic reticulum membrane] + 0.254413 C16:1 chain [cytoplasm]
   Note: pseudo-reaction part of the SLIMEr formalism (PR #112); units in mg/gDWh

42. ergosteryl oleate [endoplasmic reticulum membrane] SLIME rxn
   ergosteryl oleate [endoplasmic reticulum membrane] => 0.661108 ergosterol ester backbone [endoplasmic reticulum membrane] + 0.282467 C18:1 chain [cytoplasm]
   Note: pseudo-reaction part of the SLIMEr formalism (PR #112); units in mg/gDWh

43. palmitate [cytoplasm] SLIME rxn
   H+ + palmitate => 0.255421 fatty acid backbone + 0.256429 C16:0 chain  (cytoplasm)
   Note: pseudo-reaction part of the SLIMEr formalism (PR #112); units in mg/gDWh

44. palmitoleate [cytoplasm] SLIME rxn
   H+ + palmitoleate => 0.253405 fatty acid backbone + 0.254413 C16:1 chain  (cytoplasm)
   Note: pseudo-reaction part of the SLIMEr formalism (PR #112); units in mg/gDWh

45. stearate [cytoplasm] SLIME rxn
   H+ + stearate => 0.283475 fatty acid backbone + 0.284483 C18:0 chain  (cytoplasm)
   Note: pseudo-reaction part of the SLIMEr formalism (PR #112); units in mg/gDWh

46. oleate [cytoplasm] SLIME rxn
   H+ + oleate => 0.281459 fatty acid backbone + 0.282467 C18:1 chain  (cytoplasm)
   Note: pseudo-reaction part of the SLIMEr formalism (PR #112); units in mg/gDWh

47. phosphatidyl-L-serine (1-16:0, 2-16:1) [endoplasmic reticulum membrane] SLIME rxn
   phosphatidyl-L-serine (1-16:0, 2-16:1) [endoplasmic reticulum membrane] => 0.733964 phosphatidyl-L-serine backbone [endoplasmic reticulum membrane] + 0.256429 C16:0 chain [cytoplasm] + 0.254413 C16:1 chain [cytoplasm]
   Note: pseudo-reaction part of the SLIMEr formalism (PR #112); units in mg/gDWh

48. phosphatidyl-L-serine (1-16:1, 2-16:1) [endoplasmic reticulum membrane] SLIME rxn
   phosphatidyl-L-serine (1-16:1, 2-16:1) [endoplasmic reticulum membrane] => 0.731948 phosphatidyl-L-serine backbone [endoplasmic reticulum membrane] + 0.508826 C16:1 chain [cytoplasm]
   Note: pseudo-reaction part of the SLIMEr formalism (PR #112); units in mg/gDWh

49. phosphatidyl-L-serine (1-18:0, 2-16:1) [endoplasmic reticulum membrane] SLIME rxn
   phosphatidyl-L-serine (1-18:0, 2-16:1) [endoplasmic reticulum membrane] => 0.762018 phosphatidyl-L-serine backbone [endoplasmic reticulum membrane] + 0.254413 C16:1 chain [cytoplasm] + 0.284483 C18:0 chain [cytoplasm]
   Note: pseudo-reaction part of the SLIMEr formalism (PR #112); units in mg/gDWh

50. phosphatidyl-L-serine (1-18:1, 2-16:1) [endoplasmic reticulum membrane] SLIME rxn
   phosphatidyl-L-serine (1-18:1, 2-16:1) [endoplasmic reticulum membrane] => 0.760002 phosphatidyl-L-serine backbone [endoplasmic reticulum membrane] + 0.254413 C16:1 chain [cytoplasm] + 0.282467 C18:1 chain [cytoplasm]
   Note: pseudo-reaction part of the SLIMEr formalism (PR #112); units in mg/gDWh

51. phosphatidyl-L-serine (1-16:0, 2-18:1) [endoplasmic reticulum membrane] SLIME rxn
   phosphatidyl-L-serine (1-16:0, 2-18:1) [endoplasmic reticulum membrane] => 0.762018 phosphatidyl-L-serine backbone [endoplasmic reticulum membrane] + 0.256429 C16:0 chain [cytoplasm] + 0.282467 C18:1 chain [cytoplasm]
   Note: pseudo-reaction part of the SLIMEr formalism (PR #112); units in mg/gDWh

52. phosphatidyl-L-serine (1-16:1, 2-18:1) [endoplasmic reticulum membrane] SLIME rxn
   phosphatidyl-L-serine (1-16:1, 2-18:1) [endoplasmic reticulum membrane] => 0.760002 phosphatidyl-L-serine backbone [endoplasmic reticulum membrane] + 0.254413 C16:1 chain [cytoplasm] + 0.282467 C18:1 chain [cytoplasm]
   Note: pseudo-reaction part of the SLIMEr formalism (PR #112); units in mg/gDWh

53. phosphatidyl-L-serine (1-18:0, 2-18:1) [endoplasmic reticulum membrane] SLIME rxn
   phosphatidyl-L-serine (1-18:0, 2-18:1) [endoplasmic reticulum membrane] => 0.790072 phosphatidyl-L-serine backbone [endoplasmic reticulum membrane] + 0.284483 C18:0 chain [cytoplasm] + 0.282467 C18:1 chain [cytoplasm]
   Note: pseudo-reaction part of the SLIMEr formalism (PR #112); units in mg/gDWh

54. phosphatidyl-L-serine (1-18:1, 2-18:1) [endoplasmic reticulum membrane] SLIME rxn
   phosphatidyl-L-serine (1-18:1, 2-18:1) [endoplasmic reticulum membrane] => 0.788056 phosphatidyl-L-serine backbone [endoplasmic reticulum membrane] + 0.564934 C18:1 chain [cytoplasm]
   Note: pseudo-reaction part of the SLIMEr formalism (PR #112); units in mg/gDWh

55. phosphatidylcholine (1-16:0, 2-16:1) [endoplasmic reticulum membrane] SLIME rxn
   phosphatidylcholine (1-16:0, 2-16:1) [endoplasmic reticulum membrane] => 0.732035 phosphatidylcholine backbone [endoplasmic reticulum membrane] + 0.256429 C16:0 chain [cytoplasm] + 0.254413 C16:1 chain [cytoplasm]
   Note: pseudo-reaction part of the SLIMEr formalism (PR #112); units in mg/gDWh

56. phosphatidylcholine (1-16:1, 2-16:1) [endoplasmic reticulum membrane] SLIME rxn
   phosphatidylcholine (1-16:1, 2-16:1) [endoplasmic reticulum membrane] => 0.730019 phosphatidylcholine backbone [endoplasmic reticulum membrane] + 0.508826 C16:1 chain [cytoplasm]
   Note: pseudo-reaction part of the SLIMEr formalism (PR #112); units in mg/gDWh

57. phosphatidylcholine (1-18:0, 2-16:1) [endoplasmic reticulum membrane] SLIME rxn
   phosphatidylcholine (1-18:0, 2-16:1) [endoplasmic reticulum membrane] => 0.744089 phosphatidylcholine backbone [endoplasmic reticulum membrane] + 0.254413 C16:1 chain [cytoplasm] + 0.284483 C18:0 chain [cytoplasm]
   Note: pseudo-reaction part of the SLIMEr formalism (PR #112); units in mg/gDWh

58. phosphatidylcholine (1-18:1, 2-16:1) [endoplasmic reticulum membrane] SLIME rxn
   phosphatidylcholine (1-18:1, 2-16:1) [endoplasmic reticulum membrane] => 0.742074 phosphatidylcholine backbone [endoplasmic reticulum membrane] + 0.254413 C16:1 chain [cytoplasm] + 0.282467 C18:1 chain [cytoplasm]
   Note: pseudo-reaction part of the SLIMEr formalism (PR #112); units in mg/gDWh

59. phosphatidylcholine (1-16:0, 2-18:1) [endoplasmic reticulum membrane] SLIME rxn
   phosphatidylcholine (1-16:0, 2-18:1) [endoplasmic reticulum membrane] => 0.760089 phosphatidylcholine backbone [endoplasmic reticulum membrane] + 0.256429 C16:0 chain [cytoplasm] + 0.282467 C18:1 chain [cytoplasm]
   Note: pseudo-reaction part of the SLIMEr formalism (PR #112); units in mg/gDWh

60. phosphatidylcholine (1-16:1, 2-18:1) [endoplasmic reticulum membrane] SLIME rxn
   phosphatidylcholine (1-16:1, 2-18:1) [endoplasmic reticulum membrane] => 0.758073 phosphatidylcholine backbone [endoplasmic reticulum membrane] + 0.254413 C16:1 chain [cytoplasm] + 0.282467 C18:1 chain [cytoplasm]
   Note: pseudo-reaction part of the SLIMEr formalism (PR #112); units in mg/gDWh

61. phosphatidylcholine (1-18:0, 2-18:1) [endoplasmic reticulum membrane] SLIME rxn
   phosphatidylcholine (1-18:0, 2-18:1) [endoplasmic reticulum membrane] => 0.772143 phosphatidylcholine backbone [endoplasmic reticulum membrane] + 0.284483 C18:0 chain [cytoplasm] + 0.282467 C18:1 chain [cytoplasm]
   Note: pseudo-reaction part of the SLIMEr formalism (PR #112); units in mg/gDWh

62. phosphatidylcholine (1-18:1, 2-18:1) [endoplasmic reticulum membrane] SLIME rxn
   phosphatidylcholine (1-18:1, 2-18:1) [endoplasmic reticulum membrane] => 0.770127 phosphatidylcholine backbone [endoplasmic reticulum membrane] + 0.564934 C18:1 chain [cytoplasm]
   Note: pseudo-reaction part of the SLIMEr formalism (PR #112); units in mg/gDWh

63. phosphatidylethanolamine (1-16:0, 2-16:1) [endoplasmic reticulum membrane] SLIME rxn
   phosphatidylethanolamine (1-16:0, 2-16:1) [endoplasmic reticulum membrane] => 0.689954 phosphatidylethanolamine backbone [endoplasmic reticulum membrane] + 0.256429 C16:0 chain [cytoplasm] + 0.254413 C16:1 chain [cytoplasm]
   Note: pseudo-reaction part of the SLIMEr formalism (PR #112); units in mg/gDWh

64. phosphatidylethanolamine (1-16:1, 2-16:1) [endoplasmic reticulum membrane] SLIME rxn
   phosphatidylethanolamine (1-16:1, 2-16:1) [endoplasmic reticulum membrane] => 0.687939 phosphatidylethanolamine backbone [endoplasmic reticulum membrane] + 0.508826 C16:1 chain [cytoplasm]
   Note: pseudo-reaction part of the SLIMEr formalism (PR #112); units in mg/gDWh

65. phosphatidylethanolamine (1-18:0, 2-16:1) [endoplasmic reticulum membrane] SLIME rxn
   phosphatidylethanolamine (1-18:0, 2-16:1) [endoplasmic reticulum membrane] => 0.718008 phosphatidylethanolamine backbone [endoplasmic reticulum membrane] + 0.254413 C16:1 chain [cytoplasm] + 0.284483 C18:0 chain [cytoplasm]
   Note: pseudo-reaction part of the SLIMEr formalism (PR #112); units in mg/gDWh

66. phosphatidylethanolamine (1-18:1, 2-16:1) [endoplasmic reticulum membrane] SLIME rxn
   phosphatidylethanolamine (1-18:1, 2-16:1) [endoplasmic reticulum membrane] => 0.715992 phosphatidylethanolamine backbone [endoplasmic reticulum membrane] + 0.254413 C16:1 chain [cytoplasm] + 0.282467 C18:1 chain [cytoplasm]
   Note: pseudo-reaction part of the SLIMEr formalism (PR #112); units in mg/gDWh

67. phosphatidylethanolamine (1-16:0, 2-18:1) [endoplasmic reticulum membrane] SLIME rxn
   phosphatidylethanolamine (1-16:0, 2-18:1) [endoplasmic reticulum membrane] => 0.718008 phosphatidylethanolamine backbone [endoplasmic reticulum membrane] + 0.256429 C16:0 chain [cytoplasm] + 0.282467 C18:1 chain [cytoplasm]
   Note: pseudo-reaction part of the SLIMEr formalism (PR #112); units in mg/gDWh

68. phosphatidylethanolamine (1-16:1, 2-18:1) [endoplasmic reticulum membrane] SLIME rxn
   phosphatidylethanolamine (1-16:1, 2-18:1) [endoplasmic reticulum membrane] => 0.715992 phosphatidylethanolamine backbone [endoplasmic reticulum membrane] + 0.254413 C16:1 chain [cytoplasm] + 0.282467 C18:1 chain [cytoplasm]
   Note: pseudo-reaction part of the SLIMEr formalism (PR #112); units in mg/gDWh

69. phosphatidylethanolamine (1-18:0, 2-18:1) [endoplasmic reticulum membrane] SLIME rxn
   phosphatidylethanolamine (1-18:0, 2-18:1) [endoplasmic reticulum membrane] => 0.746062 phosphatidylethanolamine backbone [endoplasmic reticulum membrane] + 0.284483 C18:0 chain [cytoplasm] + 0.282467 C18:1 chain [cytoplasm]
   Note: pseudo-reaction part of the SLIMEr formalism (PR #112); units in mg/gDWh

70. phosphatidylethanolamine (1-18:1, 2-18:1) [endoplasmic reticulum membrane] SLIME rxn
   phosphatidylethanolamine (1-18:1, 2-18:1) [endoplasmic reticulum membrane] => 0.744046 phosphatidylethanolamine backbone [endoplasmic reticulum membrane] + 0.564934 C18:1 chain [cytoplasm]
   Note: pseudo-reaction part of the SLIMEr formalism (PR #112); units in mg/gDWh

71. triglyceride (1-16:0, 2-16:1, 3-16:0) [endoplasmic reticulum membrane] SLIME rxn
   triglyceride (1-16:0, 2-16:1, 3-16:0) [endoplasmic reticulum membrane] => 0.80532 triglyceride backbone [endoplasmic reticulum membrane] + 0.512858 C16:0 chain [cytoplasm] + 0.254413 C16:1 chain [cytoplasm]
   Note: pseudo-reaction part of the SLIMEr formalism (PR #112); units in mg/gDWh

72. triglyceride (1-16:0, 2-18:1, 3-16:0) [endoplasmic reticulum membrane] SLIME rxn
   triglyceride (1-16:0, 2-18:1, 3-16:0) [endoplasmic reticulum membrane] => 0.833373 triglyceride backbone [endoplasmic reticulum membrane] + 0.512858 C16:0 chain [cytoplasm] + 0.282467 C18:1 chain [cytoplasm]
   Note: pseudo-reaction part of the SLIMEr formalism (PR #112); units in mg/gDWh

73. triglyceride (1-16:1, 2-16:1, 3-16:0) [endoplasmic reticulum membrane] SLIME rxn
   triglyceride (1-16:1, 2-16:1, 3-16:0) [endoplasmic reticulum membrane] => 0.803304 triglyceride backbone [endoplasmic reticulum membrane] + 0.256429 C16:0 chain [cytoplasm] + 0.508826 C16:1 chain [cytoplasm]
   Note: pseudo-reaction part of the SLIMEr formalism (PR #112); units in mg/gDWh

74. triglyceride (1-16:1, 2-18:1, 3-16:0) [endoplasmic reticulum membrane] SLIME rxn
   triglyceride (1-16:1, 2-18:1, 3-16:0) [endoplasmic reticulum membrane] => 0.831358 triglyceride backbone [endoplasmic reticulum membrane] + 0.256429 C16:0 chain [cytoplasm] + 0.254413 C16:1 chain [cytoplasm] + 0.282467 C18:1 chain [cytoplasm]
   Note: pseudo-reaction part of the SLIMEr formalism (PR #112); units in mg/gDWh

75. triglyceride (1-18:0, 2-16:1, 3-16:0) [endoplasmic reticulum membrane] SLIME rxn
   triglyceride (1-18:0, 2-16:1, 3-16:0) [endoplasmic reticulum membrane] => 0.833373 triglyceride backbone [endoplasmic reticulum membrane] + 0.256429 C16:0 chain [cytoplasm] + 0.254413 C16:1 chain [cytoplasm] + 0.284483 C18:0 chain [cytoplasm]
   Note: pseudo-reaction part of the SLIMEr formalism (PR #112); units in mg/gDWh

76. triglyceride (1-18:0, 2-18:1, 3-16:0) [endoplasmic reticulum membrane] SLIME rxn
   triglyceride (1-18:0, 2-18:1, 3-16:0) [endoplasmic reticulum membrane] => 0.861427 triglyceride backbone [endoplasmic reticulum membrane] + 0.256429 C16:0 chain [cytoplasm] + 0.284483 C18:0 chain [cytoplasm] + 0.282467 C18:1 chain [cytoplasm]
   Note: pseudo-reaction part of the SLIMEr formalism (PR #112); units in mg/gDWh

77. triglyceride (1-18:1, 2-16:1, 3-16:0) [endoplasmic reticulum membrane] SLIME rxn
   triglyceride (1-18:1, 2-16:1, 3-16:0) [endoplasmic reticulum membrane] => 0.831358 triglyceride backbone [endoplasmic reticulum membrane] + 0.256429 C16:0 chain [cytoplasm] + 0.254413 C16:1 chain [cytoplasm] + 0.282467 C18:1 chain [cytoplasm]
   Note: pseudo-reaction part of the SLIMEr formalism (PR #112); units in mg/gDWh

78. triglyceride (1-18:1, 2-18:1, 3-16:0) [endoplasmic reticulum membrane] SLIME rxn
   triglyceride (1-18:1, 2-18:1, 3-16:0) [endoplasmic reticulum membrane] => 0.859411 triglyceride backbone [endoplasmic reticulum membrane] + 0.256429 C16:0 chain [cytoplasm] + 0.564934 C18:1 chain [cytoplasm]
   Note: pseudo-reaction part of the SLIMEr formalism (PR #112); units in mg/gDWh

79. triglyceride (1-16:0, 2-16:1, 3-16:1) [endoplasmic reticulum membrane] SLIME rxn
   triglyceride (1-16:0, 2-16:1, 3-16:1) [endoplasmic reticulum membrane] => 0.803304 triglyceride backbone [endoplasmic reticulum membrane] + 0.256429 C16:0 chain [cytoplasm] + 0.508826 C16:1 chain [cytoplasm]
   Note: pseudo-reaction part of the SLIMEr formalism (PR #112); units in mg/gDWh

80. triglyceride (1-16:0, 2-18:1, 3-16:1) [endoplasmic reticulum membrane] SLIME rxn
   triglyceride (1-16:0, 2-18:1, 3-16:1) [endoplasmic reticulum membrane] => 0.831358 triglyceride backbone [endoplasmic reticulum membrane] + 0.256429 C16:0 chain [cytoplasm] + 0.254413 C16:1 chain [cytoplasm] + 0.282467 C18:1 chain [cytoplasm]
   Note: pseudo-reaction part of the SLIMEr formalism (PR #112); units in mg/gDWh

81. triglyceride (1-16:1, 2-16:1, 3-16:1) [endoplasmic reticulum membrane] SLIME rxn
   triglyceride (1-16:1, 2-16:1, 3-16:1) [endoplasmic reticulum membrane] => 0.801288 triglyceride backbone [endoplasmic reticulum membrane] + 0.763239 C16:1 chain [cytoplasm]
   Note: pseudo-reaction part of the SLIMEr formalism (PR #112); units in mg/gDWh

82. triglyceride (1-16:1, 2-18:1, 3-16:1) [endoplasmic reticulum membrane] SLIME rxn
   triglyceride (1-16:1, 2-18:1, 3-16:1) [endoplasmic reticulum membrane] => 0.829342 triglyceride backbone [endoplasmic reticulum membrane] + 0.508826 C16:1 chain [cytoplasm] + 0.282467 C18:1 chain [cytoplasm]
   Note: pseudo-reaction part of the SLIMEr formalism (PR #112); units in mg/gDWh

83. triglyceride (1-18:0, 2-16:1, 3-16:1) [endoplasmic reticulum membrane] SLIME rxn
   triglyceride (1-18:0, 2-16:1, 3-16:1) [endoplasmic reticulum membrane] => 0.831358 triglyceride backbone [endoplasmic reticulum membrane] + 0.508826 C16:1 chain [cytoplasm] + 0.284483 C18:0 chain [cytoplasm]
   Note: pseudo-reaction part of the SLIMEr formalism (PR #112); units in mg/gDWh

84. triglyceride (1-18:0, 2-18:1, 3-16:1) [endoplasmic reticulum membrane] SLIME rxn
   triglyceride (1-18:0, 2-18:1, 3-16:1) [endoplasmic reticulum membrane] => 0.859411 triglyceride backbone [endoplasmic reticulum membrane] + 0.254413 C16:1 chain [cytoplasm] + 0.284483 C18:0 chain [cytoplasm] + 0.282467 C18:1 chain [cytoplasm]
   Note: pseudo-reaction part of the SLIMEr formalism (PR #112); units in mg/gDWh

85. triglyceride (1-18:1, 2-16:1, 3-16:1) [endoplasmic reticulum membrane] SLIME rxn
   triglyceride (1-18:1, 2-16:1, 3-16:1) [endoplasmic reticulum membrane] => 0.829342 triglyceride backbone [endoplasmic reticulum membrane] + 0.508826 C16:1 chain [cytoplasm] + 0.282467 C18:1 chain [cytoplasm]
   Note: pseudo-reaction part of the SLIMEr formalism (PR #112); units in mg/gDWh

86. triglyceride (1-18:1, 2-18:1, 3-16:1) [endoplasmic reticulum membrane] SLIME rxn
   triglyceride (1-18:1, 2-18:1, 3-16:1) [endoplasmic reticulum membrane] => 0.857395 triglyceride backbone [endoplasmic reticulum membrane] + 0.254413 C16:1 chain [cytoplasm] + 0.564934 C18:1 chain [cytoplasm]
   Note: pseudo-reaction part of the SLIMEr formalism (PR #112); units in mg/gDWh

87. triglyceride (1-16:0, 2-16:1, 3-18:0) [endoplasmic reticulum membrane] SLIME rxn
   triglyceride (1-16:0, 2-16:1, 3-18:0) [endoplasmic reticulum membrane] => 0.833373 triglyceride backbone [endoplasmic reticulum membrane] + 0.256429 C16:0 chain [cytoplasm] + 0.254413 C16:1 chain [cytoplasm] + 0.284483 C18:0 chain [cytoplasm]
   Note: pseudo-reaction part of the SLIMEr formalism (PR #112); units in mg/gDWh

88. triglyceride (1-16:0, 2-18:1, 3-18:0) [endoplasmic reticulum membrane] SLIME rxn
   triglyceride (1-16:0, 2-18:1, 3-18:0) [endoplasmic reticulum membrane] => 0.861427 triglyceride backbone [endoplasmic reticulum membrane] + 0.256429 C16:0 chain [cytoplasm] + 0.284483 C18:0 chain [cytoplasm] + 0.282467 C18:1 chain [cytoplasm]
   Note: pseudo-reaction part of the SLIMEr formalism (PR #112); units in mg/gDWh

89. triglyceride (1-16:1, 2-16:1, 3-18:0) [endoplasmic reticulum membrane] SLIME rxn
   triglyceride (1-16:1, 2-16:1, 3-18:0) [endoplasmic reticulum membrane] => 0.831358 triglyceride backbone [endoplasmic reticulum membrane] + 0.508826 C16:1 chain [cytoplasm] + 0.284483 C18:0 chain [cytoplasm]
   Note: pseudo-reaction part of the SLIMEr formalism (PR #112); units in mg/gDWh

90. triglyceride (1-16:1, 2-18:1, 3-18:0) [endoplasmic reticulum membrane] SLIME rxn
   triglyceride (1-16:1, 2-18:1, 3-18:0) [endoplasmic reticulum membrane] => 0.859411 triglyceride backbone [endoplasmic reticulum membrane] + 0.254413 C16:1 chain [cytoplasm] + 0.284483 C18:0 chain [cytoplasm] + 0.282467 C18:1 chain [cytoplasm]
   Note: pseudo-reaction part of the SLIMEr formalism (PR #112); units in mg/gDWh

91. triglyceride (1-18:0, 2-16:1, 3-18:0) [endoplasmic reticulum membrane] SLIME rxn
   triglyceride (1-18:0, 2-16:1, 3-18:0) [endoplasmic reticulum membrane] => 0.861427 triglyceride backbone [endoplasmic reticulum membrane] + 0.254413 C16:1 chain [cytoplasm] + 0.568965 C18:0 chain [cytoplasm]
   Note: pseudo-reaction part of the SLIMEr formalism (PR #112); units in mg/gDWh

92. triglyceride (1-18:0, 2-18:1, 3-18:0) [endoplasmic reticulum membrane] SLIME rxn
   triglyceride (1-18:0, 2-18:1, 3-18:0) [endoplasmic reticulum membrane] => 0.889481 triglyceride backbone [endoplasmic reticulum membrane] + 0.568965 C18:0 chain [cytoplasm] + 0.282467 C18:1 chain [cytoplasm]
   Note: pseudo-reaction part of the SLIMEr formalism (PR #112); units in mg/gDWh

93. triglyceride (1-18:1, 2-16:1, 3-18:0) [endoplasmic reticulum membrane] SLIME rxn
   triglyceride (1-18:1, 2-16:1, 3-18:0) [endoplasmic reticulum membrane] => 0.859411 triglyceride backbone [endoplasmic reticulum membrane] + 0.254413 C16:1 chain [cytoplasm] + 0.284483 C18:0 chain [cytoplasm] + 0.282467 C18:1 chain [cytoplasm]
   Note: pseudo-reaction part of the SLIMEr formalism (PR #112); units in mg/gDWh

94. triglyceride (1-18:1, 2-18:1, 3-18:0) [endoplasmic reticulum membrane] SLIME rxn
   triglyceride (1-18:1, 2-18:1, 3-18:0) [endoplasmic reticulum membrane] => 0.887465 triglyceride backbone [endoplasmic reticulum membrane] + 0.284483 C18:0 chain [cytoplasm] + 0.564934 C18:1 chain [cytoplasm]
   Note: pseudo-reaction part of the SLIMEr formalism (PR #112); units in mg/gDWh

95. triglyceride (1-16:0, 2-16:1, 3-18:1) [endoplasmic reticulum membrane] SLIME rxn
   triglyceride (1-16:0, 2-16:1, 3-18:1) [endoplasmic reticulum membrane] => 0.831358 triglyceride backbone [endoplasmic reticulum membrane] + 0.256429 C16:0 chain [cytoplasm] + 0.254413 C16:1 chain [cytoplasm] + 0.282467 C18:1 chain [cytoplasm]
   Note: pseudo-reaction part of the SLIMEr formalism (PR #112); units in mg/gDWh

Subsystem: SLIME reaction